blankName (saracardoso/Metabolic_Models): Phosphatidylinositol phosphate metabolism
Organism: Homo sapiens
8 reactions and 9 genes.

1. Phosphatidylinositol-3,4-Bisphosphate 4-Phosphatase, EC 3.1.3.66
   H2O + phosphatidylinositol-4,5-bisphosphate => 1-phosphatidyl-1D-myo-inositol-5-phosphate + Pi  (nucleus)
   Evidence: PMID 11756679, 7556092, 7567999, 9295334, 9356448 Closed in the default model.

2. Phosphatidylinositol-3,4,5-Trisphosphate 3-Phosphatase, EC 3.1.3.67
   1-phosphatidyl-1D-myo-inositol-5-phosphate + H2O => PI pool + Pi  (nucleus)
   Evidence: PMID 7556092, 9367831 Closed in the default model.

3. Phospholipase D, EC 3.1.4.4
   H2O + PI pool => H+ + inositol + phosphatidate-LD-PI pool  (cytosol)
   Genes: PLD2
   Evidence: PMID 3135804

4. Phospholipase D, EC 3.1.4.4
   H2O + PI pool => H+ + inositol + phosphatidate-LD-PI pool  (endoplasmic reticulum)
   Genes: PLD1
   Evidence: PMID 3135804

5. Phosphatidylinositol-3,4-Bisphosphate 4-Phosphatase, EC 3.1.3.66
   H2O + phosphatidylinositol-4,5-bisphosphate <=> Pi + 1-phosphatidyl-1D-myo-inositol-5-phosphate  (mitochondria)
   Genes: OXSM
   Evidence: PMID 11756679, 7556092, 7567999, 9295334, 9356448

6. 1-Phosphatidylinositol 4-Kinase, EC 2.7.1.67
   ATP + 1-phosphatidyl-1D-myo-inositol-5-phosphate => ADP + H+ + phosphatidylinositol-4,5-bisphosphate  (mitochondria)
   Genes: PI4KB or PI4KA
   Evidence: PMID 10358929, 11493657, 7961848, 9211928

7. 1-Phosphatidylinositol-4-Phosphate 5-Kinase, EC 2.7.1.68
   ATP + phosphatidylinositol-3,5-bisphosphate => ADP + H+ + phosphatidylinositol-3,4,5-trisphosphate  (endoplasmic reticulum)
   Genes: PIP4K2A or PIP4K2C or PIP4K2B
   Evidence: PMID 10231032, 10358929, 11493657, 9211928

8. Phosphatidylinositol-3,4,5-Trisphosphate 3-Phosphatase, EC 3.1.3.67
   H2O + phosphatidylinositol-3,4,5-trisphosphate <=> phosphatidylinositol-3,5-bisphosphate + Pi  (endoplasmic reticulum)
   Genes: TPTE2
   Evidence: PMID 7556092